One subsystem of Bifidobacterium longum NCC2705 (yash-yadav-official/Community_FastSL), a genome-scale metabolic model of Bifidobacterium longum NCC2705: 7 reactions and 5 genes.

1. acyl-carrier protein synthase, EC 2.7.8.7
   apoprotein + CoA -> acyl carrier protein + H+ + adenosine 3,5-bismonophosphate(4-)  (cytoplasm)

2. 2 dehydropantoate 2 reductase, EC 1.1.1.169
   2-Dehydropantoate + H+ + NADPH <-> NADP+ + (R)-Pantoate  (cytoplasm)
   Genes: 206672.9.peg.1270 and 206672.9.peg.1272

3. Pantothenate Kinase, EC 2.7.1.33
   ATP + (R)-Pantothenate -> D-4-Phosphopantothenate + ADP + H+  (cytoplasm)
   Genes: 206672.9.peg.872
   KEGG R03018

4. Phosphopantothenate-Cysteine Ligase, EC 6.3.2.-, 6.3.2.5
   D-4-Phosphopantothenate + ATP + L-cysteine -> N-((R)-4-Phosphopantothenoyl)-L-cysteine + AMP + H+ + Diphosphate  (cytoplasm)
   KEGG R04230

5. Phosphopantothenoylcysteine Decarboxylase, EC 4.1.1.36
   N-((R)-4-Phosphopantothenoyl)-L-cysteine + H+ -> CO2 + Pantetheine 4-phosphate  (cytoplasm)
   KEGG R03269

6. Phosphopantetheine Adenylyltransferase (Ec 2.7.7.3)
   ATP + H+ + Pantetheine 4-phosphate -> Dephospho-CoA + Diphosphate  (cytoplasm)
   Genes: 206672.9.peg.1028

7. Dephospho Coenzyme A Kinase, EC 2.7.1.24
   ATP + Dephospho-CoA -> ADP + CoA + H+  (cytoplasm)
   Genes: 206672.9.peg.693
   KEGG R00130

Subsystem: CoA synthesis